A KEGG organism pathway
Organism: Bacteroides ovatus (Prokaryotes > Bacteria > Bacteroidota > Bacteroides) (part 6 of 6)
Projected from a reference pathway through KEGG orthologs, so not all of it need apply to this organism.

[Further reactions]
Agmatine <=> N1-[(S)-3-amino-3-carboxypropyl]agmatine. N1-[(S)-3-amino-3-carboxypropyl]agmatine + NADP+ + H2O <=> Agmatine + L-Aspartate 4-semialdehyde + NADPH + H+ (R13291, EC 1.5.1.55). Catalysed by carboxyaminopropylagmatine dehydrogenase: Bovatus_04800.
N1-[(S)-3-amino-3-carboxypropyl]agmatine <=> N1-(3-Aminopropyl)agmatine. N1-[(S)-3-amino-3-carboxypropyl]agmatine <=> N1-(3-Aminopropyl)agmatine + CO2 (R13284, EC 4.1.1.127). Catalysed by carboxyaminopropylagmatine decarboxylase: nspC (Bovatus_00976).
Creatinine <=> Creatine. Creatinine + H2O <=> Creatine (R01884, EC 3.5.2.10). Catalysed by creatinine amidohydrolase: crnA (Bovatus_00643).
3'-Phosphoadenylyl sulfate <=> Adenylyl sulfate. 3'-Phosphoadenylyl sulfate + H2O <=> Adenylyl sulfate + Orthophosphate (R00508, EC 3.1.3.7). Catalysed by 3'(2'), 5'-bisphosphate nucleotidase: cysQ (Bovatus_00259); bifunctional oligoribonuclease and PAP phosphatase NrnA: nrnA (Bovatus_04092).
Galactitol <=> Galactitol 1-phosphate. Galactitol + Protein N(pi)-phospho-L-histidine <=> Galactitol 1-phosphate + Protein histidine (R05570, EC 2.7.1.200). Catalysed by galactitol PTS system EIIC component: gatC (Bovatus_04356).
D-Galactose <=> D-Tagatose (R13545, EC 5.3.1.4). Catalysed by L-arabinose isomerase: araA.
Arabinan <=> L-Arabinose. Arabinan + H2O <=> Arabinan + L-Arabinose (R01762, EC 3.2.1.55). Catalysed by alpha-L-arabinofuranosidase: abf2 (Bovatus_00205), Bovatus_00213; arabinoxylan arabinofuranohydrolase: xynD_1 (Bovatus_02513), xynD_2 (Bovatus_02539), xynD_4 (Bovatus_02573), xynD_6 (Bovatus_03720), xynD_7 (Bovatus_03732).
Lactose <=> alpha-D-Glucose + D-Galactose. Lactose + H2O <=> alpha-D-Glucose + D-Galactose (R01678, EC 3.2.1.23). Catalysed by beta-galactosidase: lacZ_1 (Bovatus_00033), lacZ_2 (Bovatus_00172), lacZ_4 (Bovatus_00659), lacZ_6 (Bovatus_00679), lacZ_7 (Bovatus_00864), lacZ_8 (Bovatus_01699), uidA_1 (Bovatus_02309), lacZ_9 (Bovatus_02514), ebgA_1 (Bovatus_02520), lacZ_10 (Bovatus_02544), lacZ_11 (Bovatus_02564), lacZ_12 (Bovatus_02565), lacZ_13 (Bovatus_03065), lacZ_14 (Bovatus_03105), lacZ_15 (Bovatus_03120), lacZ_16 (Bovatus_03459), lacZ_17 (Bovatus_03800), lacZ_18 (Bovatus_03900), ebgA_3 (Bovatus_04513), lacZ_19 (Bovatus_04876).
Raffinose <=> Sucrose. Raffinose + H2O <=> D-Galactose + Sucrose (R01103, EC 3.2.1.22). Catalysed by alpha-galactosidase: rafA_1 (Bovatus_02926), rafA_2 (Bovatus_02938), rafA_3 (Bovatus_03161), rafA_4 (Bovatus_03546).
Melibiose <=> D-Glucose. Melibiose + H2O <=> D-Galactose + D-Glucose (R01101, EC 3.2.1.22). Catalysed by alpha-galactosidase: rafA_1, rafA_2, rafA_3, rafA_4.
D-Gal alpha 1->6D-Gal alpha 1->6D-Glucose <=> D-Galactose. D-Gal alpha 1->6D-Gal alpha 1->6D-Glucose + H2O <=> D-Galactose + Melibiose (R05549, EC 3.2.1.22). Catalysed by alpha-galactosidase: rafA_1, rafA_2, rafA_3, rafA_4.
Raffinose <=> Stachyose. Stachyose + H2O <=> Raffinose + D-Galactose (R03634, EC 3.2.1.22). Catalysed by alpha-galactosidase: rafA_1, rafA_2, rafA_3, rafA_4.
sn-Glycerol 3-phosphate <=> Glycerone phosphate. sn-Glycerol 3-phosphate + NAD+ <=> Glycerone phosphate + NADH + H+ (R00842, EC 1.1.1.94). Catalysed by glycerol-3-phosphate dehydrogenase (NAD(P)+): gpsA (Bovatus_02187).
sn-Glycerol 3-phosphate <=> Glycerone phosphate. sn-Glycerol 3-phosphate + NADP+ <=> Glycerone phosphate + NADPH + H+ (R00844, EC 1.1.1.94). Catalysed by glycerol-3-phosphate dehydrogenase (NAD(P)+): gpsA.
1,2-Diacyl-sn-glycerol <=> Phosphatidate. ATP + 1,2-Diacyl-sn-glycerol <=> ADP + Phosphatidate (R02240, EC 2.7.1.107). Catalysed by diacylglycerol kinase (ATP): dagK_2 (Bovatus_04554).
N-Acetyl-D-glucosamine 6-phosphate <=> D-Glucosamine 6-phosphate. N-Acetyl-D-glucosamine 6-phosphate + H2O <=> D-Glucosamine 6-phosphate + Acetate (R02059, EC 3.5.1.25). Catalysed by N-acetylglucosamine-6-phosphate deacetylase: nagA_1 (Bovatus_00968), nagA_2 (Bovatus_00969), nagA_3 (Bovatus_03698).
N-Acetyl-D-glucosamine 6-phosphate <=> N-Acetylmuramic acid 6-phosphate. (R)-Lactate + N-Acetyl-D-glucosamine 6-phosphate <=> N-Acetylmuramic acid 6-phosphate + H2O (R08555, EC 4.2.1.126). Catalysed by N-acetylmuramic acid 6-phosphate etherase: murQ (Bovatus_03745).
Ethylene glycol <=> Glycolaldehyde. Ethylene glycol + NAD+ <=> Glycolaldehyde + NADH + H+ (R01781, EC 1.1.1.77). Catalysed by lactaldehyde reductase: fucO (Bovatus_03889).
Taurocholate <=> Cholic acid. Taurocholate + H2O <=> Cholic acid + Taurine (R02797, EC 3.5.1.24). Catalysed by choloylglycine hydrolase: cbh_2 (Bovatus_02350).
Glycocholate <=> Cholic acid. Glycocholate + H2O <=> Cholic acid + Glycine (R05835, EC 3.5.1.24). Catalysed by choloylglycine hydrolase: cbh_2.
Lactosylceramide <=> Globotriaosylceramide. H2O + Globotriaosylceramide <=> D-Galactose + Lactosylceramide (R05961, EC 3.2.1.22). Catalysed by alpha-galactosidase: rafA_1, rafA_2, rafA_3, rafA_4.
Globotriaosylceramide <=> Globoside. H2O + Globoside <=> N-Acetyl-D-galactosamine + Globotriaosylceramide (R05963, EC 3.2.1.52). Catalysed by hexosaminidase: exo_I_1, exo_I_2, exo_I_3, exo_I_4, exo_I_5, chb_1, chb_2, exo_I_6, chb_3, chb_4, Bovatus_03792, Bovatus_03981, exo_I_7.
GM3 <=> GM2. GM2 + H2O <=> GM3 + N-Acetyl-D-galactosamine (R06004, EC 3.2.1.52). Catalysed by hexosaminidase: exo_I_1, exo_I_2, exo_I_3, exo_I_4, exo_I_5, chb_1, chb_2, exo_I_6, chb_3, chb_4, Bovatus_03792, Bovatus_03981, exo_I_7.
5-Dehydro-4-deoxy-D-glucuronate <=> (4S)-4,6-Dihydroxy-2,5-dioxohexanoate (R04383, EC 5.3.1.17). Catalysed by 4-deoxy-L-threo-5-hexosulose-uronate ketol-isomerase: kduI_1 (Bovatus_03315), kduI_2 (Bovatus_04355).
4-Deoxy-L-threo-hex-4-enopyranuronate <=> 5-Dehydro-4-deoxy-D-glucuronate (R13196, EC 4.2.99.25). Catalysed by unsaturated pyranuronate lyase: Bovatus_03170.
Phosphatidylglycerophosphate <=> Phosphatidylglycerol. Phosphatidylglycerophosphate + H2O <=> Phosphatidylglycerol + Orthophosphate (R02029, EC 3.1.3.27). Catalysed by phosphatidylglycerophosphatase A: pgpA (Bovatus_01607).
Cardiolipin <=> Phosphatidylglycerol. 2 Phosphatidylglycerol <=> Cardiolipin + Glycerol (R07390, EC 2.7.8.-). Catalysed by cardiolipin synthase A/B: cls (Bovatus_02075), clsA (Bovatus_04136).
D-Glucose 6-phosphate <=> D-Glucose. ATP + D-Glucose <=> ADP + D-Glucose 6-phosphate (R00299, EC 2.7.1.1, 2.7.1.2). Catalysed by hexokinase: Bovatus_02430; glucokinase: nagK, glkA, glcK.
D-Glucose 6-phosphate <=> D-Fructose 6-phosphate (R00771, EC 5.3.1.9). Catalysed by glucose-6-phosphate isomerase: pgi.
D-Glucose 6-phosphate <=> 1D-myo-Inositol 3-phosphate (R07324, EC 5.5.1.4). Catalysed by myo-inositol-1-phosphate synthase: Bovatus_01608.
Lactosylceramide <=> Glucosylceramide. Lactosylceramide + H2O <=> Glucosylceramide + D-Galactose (R03355, EC 3.2.1.23). Catalysed by beta-galactosidase: lacZ_1, lacZ_2, lacZ_4, lacZ_6, lacZ_7, lacZ_8, uidA_1, lacZ_9, ebgA_1, lacZ_10, lacZ_11, lacZ_12, lacZ_13, lacZ_14, lacZ_15, lacZ_16, lacZ_17, lacZ_18, ebgA_3, lacZ_19.
Lactosylceramide sulfate <=> Gangliotriaosylceramide-II3 sulfate. Gangliotriaosylceramide-II3 sulfate + H2O <=> Lactosylceramide sulfate + N-Acetyl-D-galactosamine (R12963, EC 3.2.1.52). Catalysed by hexosaminidase: exo_I_1, exo_I_2, exo_I_3, exo_I_4, exo_I_5, chb_1, chb_2, exo_I_6, chb_3, chb_4, Bovatus_03792, Bovatus_03981, exo_I_7.
Lactosylceramide <=> Lactosylceramide sulfate. Lactosylceramide sulfate + H2O <=> Lactosylceramide + Sulfate (R12961, EC 3.1.6.8). Catalysed by arylsulfatase A: atsA_14.
Cys-Gly <=> Glycine + L-Cysteine. Cys-Gly + H2O <=> L-Cysteine + Glycine (R00899, EC 3.4.13.-). Catalysed by dipeptidase D: pepD_2 (Bovatus_01695), pepD_3 (Bovatus_04298).
R-S-Cysteinylglycine <=> S-Substituted L-cysteine. R-S-Cysteinylglycine + H2O <=> S-Substituted L-cysteine + Glycine (R04951, EC 3.4.13.-). Catalysed by dipeptidase D: pepD_2, pepD_3.
Glutathione disulfide <=> Glutathione. Hydrogen peroxide + 2 Glutathione <=> Glutathione disulfide + 2 H2O (R00274, EC 1.11.1.9). Catalysed by glutathione peroxidase: Bovatus_04116.
L-Fucose <=> L-Fuculose (R03163, EC 5.3.1.25, 5.3.1.3). Catalysed by L-fucose/D-arabinose isomerase: fucI (Bovatus_01281).
Nitroalkane <=> Nitrite. Ethylnitronate + Oxygen + Reduced FMN <=> Acetaldehyde + Nitrite + FMN + H2O (R00025, EC 1.13.12.16). Catalysed by nitronate monooxygenase: Bovatus_02593.
4-Hydroxy-2-oxoglutarate <=> Glyoxylate. 4-Hydroxy-2-oxoglutarate <=> Pyruvate + Glyoxylate (R00470, EC 4.1.3.42). Catalysed by 2-dehydro-3-deoxyphosphogluconate aldolase / (4S)-4-hydroxy-2-oxoglutarate aldolase: kdgA.
L-Asparagine <=> L-Aspartate. ATP + L-Aspartate + Ammonia <=> AMP + Diphosphate + L-Asparagine (R00483, EC 6.3.1.1). Catalysed by aspartate--ammonia ligase: asnA (Bovatus_02195).
L-Asparagine <=> L-Aspartate. L-Asparagine + H2O <=> L-Aspartate + Ammonia (R00485, EC 3.5.1.1). Catalysed by L-asparaginase: ansA_1 (Bovatus_01223), ansA_2 (Bovatus_02381), ansB (Bovatus_02827).
L-Asparagine <=> L-Aspartate. ATP + L-Aspartate + L-Glutamine + H2O <=> AMP + Diphosphate + L-Asparagine + L-Glutamate (R00578, EC 6.3.5.4). Catalysed by asparagine synthase (glutamine-hydrolysing): asnB (Bovatus_01197).
ITP <=> IMP. ITP + H2O <=> IMP + Diphosphate (R00720, EC 3.6.1.66). Catalysed by XTP/dITP diphosphohydrolase: Bovatus_03225.
ITP <=> IDP. ATP + IDP <=> ADP + ITP (R00722, EC 2.7.4.6). Catalysed by nucleoside-diphosphate kinase: ndk.
Mannitol <=> D-Fructose. Mannitol + NAD+ <=> D-Fructose + NADH + H+ (R00868, EC 1.1.1.67). Catalysed by mannitol 2-dehydrogenase: por (Bovatus_02281).
Dolichyl phosphate D-mannose <=> GDP-mannose + Dolichyl phosphate. GDP-mannose + Dolichyl phosphate <=> GDP + Dolichyl phosphate D-mannose (R01009, EC 2.4.1.83). Catalysed by dolichol-phosphate mannosyltransferase: Bovatus_00131.
D-Ribose <=> D-Ribose 5-phosphate. ATP + D-Ribose <=> ADP + D-Ribose 5-phosphate (R01051, EC 2.7.1.15). Catalysed by ribokinase: rbsK_1 (Bovatus_02887).
ADP-ribose <=> D-Ribose 5-phosphate. ADP-ribose + H2O <=> AMP + D-Ribose 5-phosphate (R01054, EC 3.6.1.13, 3.6.1.-). Catalysed by ADP-ribose diphosphatase: nudF (Bovatus_01892).
Butanoylphosphate <=> Butanoyl-CoA. Butanoyl-CoA + Orthophosphate <=> CoA + Butanoylphosphate (R01174, EC 2.3.1.19). Catalysed by phosphate butyryltransferase: pta_1 (Bovatus_02691).
O-Acetyl-L-homoserine <=> L-Homocysteine. O-Acetyl-L-homoserine + Hydrogen sulfide <=> L-Homocysteine + Acetate (R01287, EC 2.5.1.49). Catalysed by O-acetylhomoserine (thiol)-lyase: mdeA_1, mdeA_2, mdeA_3.
2-Oxosuccinamate <=> Oxaloacetate. 2-Oxosuccinamate + H2O <=> Oxaloacetate + Ammonia (R00348, EC 3.5.1.3). Catalysed by omega-amidase: ramA_1.
Acyl-[acyl-carrier protein] <=> trans-2,3-Dehydroacyl-[acyl-carrier protein]. Acyl-[acyl-carrier protein] + NADP+ <=> trans-2,3-Dehydroacyl-[acyl-carrier protein] + NADPH + H+ (R01404, EC 1.3.1.10). Catalysed by enoyl-[acyl-carrier protein] reductase I: fabI.
1,4-beta-D-Xylan <=> D-Xylose. D-Xylose + 1,4-beta-D-Xylan <=> 1,4-beta-D-Xylan + H2O (R01433, EC 3.2.1.37). Catalysed by xylan 1,4-beta-xylosidase: xynB_2 (Bovatus_02527), xynB_4 (Bovatus_03073), xynB_5 (Bovatus_03074), xynB_7 (Bovatus_03717), xynB_8 (Bovatus_03721).
D-Xylose <=> D-Xylulose (R01432, EC 5.3.1.5). Catalysed by xylose isomerase: xylA_1.
Cob(I)alamin <=> Cobamide coenzyme. ATP + Cob(I)alamin <=> Triphosphate + Cobamide coenzyme (R01492, EC 2.5.1.17). Catalysed by cob(I)alamin adenosyltransferase: yvqK; cob(I)alamin adenosyltransferase: btuR.
Deoxycytidine <=> dCMP. dCMP + H2O <=> Deoxycytidine + Orthophosphate (R01664, EC 3.1.3.5, 3.1.3.-). Catalysed by 5'-nucleotidase: yfkN_2; 5'/3'-nucleotidase: surE; pyrimidine 5'-nucleotidase: yfnB.
Butanoylphosphate <=> Butanoic acid. ATP + Butanoic acid <=> ADP + Butanoylphosphate (R01688, EC 2.7.2.7). Catalysed by butyrate kinase: buk2 (Bovatus_02692).
Pyridoxal <=> Pyridoxamine. Pyridoxamine + H2O + Oxygen <=> Pyridoxal + Ammonia + Hydrogen peroxide (R01710, EC 1.4.3.5). Catalysed by pyridoxamine 5'-phosphate oxidase: pdxH.
Pyridoxal <=> Pyridoxine. Pyridoxine + Oxygen <=> Pyridoxal + Hydrogen peroxide (R01711, EC 1.4.3.5). Catalysed by pyridoxamine 5'-phosphate oxidase: pdxH.
(R)-S-Lactoylglutathione <=> (R)-Lactate. (R)-S-Lactoylglutathione + H2O <=> Glutathione + (R)-Lactate (R01736, EC 3.1.2.6). Catalysed by hydroxyacylglutathione hydrolase: Bovatus_00518.
O-Acetyl-L-homoserine <=> L-Homoserine. Acetyl-CoA + L-Homoserine <=> CoA + O-Acetyl-L-homoserine (R01776, EC 2.3.1.31). Catalysed by homoserine O-succinyltransferase/O-acetyltransferase: metA.
D-Glucosamine <=> D-Glucosamine 6-phosphate. ATP + D-Glucosamine <=> ADP + D-Glucosamine 6-phosphate (R01961, EC 2.7.1.1). Catalysed by hexokinase: Bovatus_02430.
O-Acetyl-L-homoserine <=> L-Homocysteine. O-Acetyl-L-homoserine + Thiosulfate + Thioredoxin + H+ <=> L-Homocysteine + Sulfite + Thioredoxin disulfide + Acetate (R02026). Catalysed by O-acetylhomoserine (thiol)-lyase: mdeA_1, mdeA_2, mdeA_3.
5alpha-Pregnane-3,20-dione <=> Progesterone. 5alpha-Pregnane-3,20-dione + NADP+ <=> Progesterone + NADPH + H+ (R02208, EC 1.3.1.22). Catalysed by 3-oxo-5-alpha-steroid 4-dehydrogenase 1: Bovatus_02113.
Propane-1,2-diol <=> (S)-Lactaldehyde. Propane-1,2-diol + NAD+ <=> (S)-Lactaldehyde + NADH + H+ (R02257, EC 1.1.1.77). Catalysed by lactaldehyde reductase: fucO.
Nicotinamide-beta-riboside <=> Nicotinamide. Nicotinamide-beta-riboside + Orthophosphate <=> Nicotinamide + alpha-D-Ribose 1-phosphate (R02294, EC 2.4.2.1). Catalysed by purine-nucleoside phosphorylase: punA.
Nicotinamide-beta-riboside <=> Nicotinamide D-ribonucleotide. Nicotinamide D-ribonucleotide + H2O <=> Nicotinamide-beta-riboside + Orthophosphate (R02323, EC 3.1.3.5). Catalysed by 5'-nucleotidase: yfkN_2; 5'/3'-nucleotidase: surE.
Nicotinamide D-ribonucleotide <=> NAD+. NAD+ + H2O <=> AMP + Nicotinamide D-ribonucleotide (R00103, EC 3.6.1.22). Catalysed by NAD+ diphosphatase: nudC_1.
Nicotinamide D-ribonucleotide <=> NAD+. ATP + Nicotinamide D-ribonucleotide <=> Diphosphate + NAD+ (R00137, EC 2.7.7.18). Catalysed by nicotinate-nucleotide adenylyltransferase: nadD.
L-Rhamnose <=> L-Rhamnulose (R02437, EC 5.3.1.14). Catalysed by L-rhamnose isomerase: rhaA (Bovatus_03886).
L-Rhamnulose <=> L-Rhamnulose 1-phosphate. ATP + L-Rhamnulose <=> ADP + L-Rhamnulose 1-phosphate (R03014, EC 2.7.1.5). Catalysed by rhamnulokinase: rhaB_1, rhaB_2.
L-Rhamnulose 1-phosphate <=> Glycerone phosphate. L-Rhamnulose 1-phosphate <=> Glycerone phosphate + (S)-Lactaldehyde (R02263, EC 4.1.2.19). Catalysed by rhamnulose-1-phosphate aldolase: rhaD.
Deoxycytidine <=> Deoxyuridine. Deoxycytidine + H2O <=> Deoxyuridine + Ammonia (R02485, EC 3.5.4.5). Catalysed by cytidine deaminase: cdd.
Deoxyuridine <=> dUMP. ATP + Deoxyuridine <=> ADP + dUMP (R02099, EC 2.7.1.21). Catalysed by thymidine kinase: tdk.
Deoxyuridine <=> dUMP. dUMP + H2O <=> Deoxyuridine + Orthophosphate (R02102, EC 3.1.3.5, 3.1.3.-). Catalysed by 5'-nucleotidase: yfkN_2; 5'/3'-nucleotidase: surE; pyrimidine 5'-nucleotidase: yfnB.
Deoxyuridine <=> Uracil. Deoxyuridine + Orthophosphate <=> Uracil + 2-Deoxy-D-ribose 1-phosphate (R02484, EC 2.4.2.3, 2.4.2.1). Catalysed by uridine phosphorylase: deoD; purine-nucleoside phosphorylase: punA.
(R)-S-Lactoylglutathione <=> Methylglyoxal. (R)-S-Lactoylglutathione <=> Glutathione + Methylglyoxal (R02530, EC 4.4.1.5). Catalysed by lactoylglutathione lyase: gloA (Bovatus_01664).
beta-D-Fructose 6-phosphate <=> alpha-D-Glucose 6-phosphate. alpha-D-Glucose 6-phosphate <=> beta-D-Fructose 6-phosphate (R02740, EC 5.3.1.9). Catalysed by glucose-6-phosphate isomerase: pgi.
2-Deoxy-D-ribose 5-phosphate <=> D-Glyceraldehyde 3-phosphate. 2-Deoxy-D-ribose 5-phosphate <=> D-Glyceraldehyde 3-phosphate + Acetaldehyde (R01066, EC 4.1.2.4). Catalysed by deoxyribose-phosphate aldolase: deoC (Bovatus_03354).
2-Deoxy-D-ribose 5-phosphate <=> Deoxyribose. 2-Deoxy-D-ribose 5-phosphate + ADP <=> Deoxyribose + ATP (R02750, EC 2.7.1.15). Catalysed by ribokinase: rbsK_1.
3-Oxoacyl-[acyl-carrier protein] <=> (3R)-3-Hydroxyacyl-[acyl-carrier protein]. (3R)-3-Hydroxyacyl-[acyl-carrier protein] + NADP+ <=> 3-Oxoacyl-[acyl-carrier protein] + NADPH + H+ (R02767, EC 1.1.1.100). Catalysed by 3-oxoacyl-[acyl-carrier protein] reductase: fabG_2, fabG_3, fabG_4.
(3R)-3-Hydroxyacyl-[acyl-carrier protein] <=> trans-2,3-Dehydroacyl-[acyl-carrier protein]. (3R)-3-Hydroxyacyl-[acyl-carrier protein] <=> trans-2,3-Dehydroacyl-[acyl-carrier protein] + H2O (R10208, EC 4.2.1.59). Catalysed by 3-hydroxyacyl-[acyl-carrier-protein] dehydratase: Bovatus_04068; UDP-3-O-[3-hydroxymyristoyl] N-acetylglucosamine deacetylase / 3-hydroxyacyl-[acyl-carrier-protein] dehydratase: lpxC.
UDP-N-acetylmuramoyl-L-alanine <=> UDP-N-acetylmuramoyl-L-alanyl-D-glutamate. ATP + UDP-N-acetylmuramoyl-L-alanine + D-Glutamate <=> ADP + Orthophosphate + UDP-N-acetylmuramoyl-L-alanyl-D-glutamate (R02783, EC 6.3.2.9). Catalysed by UDP-N-acetylmuramoylalanine--D-glutamate ligase: murD (Bovatus_03585).
UDP-N-acetylmuramoyl-L-alanyl-gamma-D-glutamyl-L-lysine <=> UDPMurNAc(oyl-L-Ala-D-gamma-Glu-L-Lys-D-Ala-D-Ala). ATP + UDP-N-acetylmuramoyl-L-alanyl-gamma-D-glutamyl-L-lysine + D-Alanyl-D-alanine <=> ADP + Orthophosphate + UDPMurNAc(oyl-L-Ala-D-gamma-Glu-L-Lys-D-Ala-D-Ala) (R04573, EC 6.3.2.10). Catalysed by Alr-MurF fusion protein: alr; UDP-N-acetylmuramoyl-tripeptide--D-alanyl-D-alanine ligase: murF.
UDPMurNAc(oyl-L-Ala-D-gamma-Glu-L-Lys-D-Ala-D-Ala) <=> MurAc(oyl-L-Ala-D-gamma-Glu-L-Lys-D-Ala-D-Ala)-diphospho-undecaprenol. UDPMurNAc(oyl-L-Ala-D-gamma-Glu-L-Lys-D-Ala-D-Ala) + di-trans,poly-cis-Undecaprenyl phosphate <=> UMP + MurAc(oyl-L-Ala-D-gamma-Glu-L-Lys-D-Ala-D-Ala)-diphospho-undecaprenol (R05629, EC 2.7.8.13). Catalysed by phospho-N-acetylmuramoyl-pentapeptide-transferase: mraY.
MurAc(oyl-L-Ala-D-gamma-Glu-L-Lys-D-Ala-D-Ala)-diphospho-undecaprenol <=> Undecaprenyl-diphospho-N-acetylmuramoyl-(N-acetylglucosamine)-L-alanyl-gamma-D-glutamyl-L-lysyl-D-alanyl-D-alanine. MurAc(oyl-L-Ala-D-gamma-Glu-L-Lys-D-Ala-D-Ala)-diphospho-undecaprenol + UDP-N-acetyl-alpha-D-glucosamine <=> Undecaprenyl-diphospho-N-acetylmuramoyl-(N-acetylglucosamine)-L-alanyl-gamma-D-glutamyl-L-lysyl-D-alanyl-D-alanine + UDP (R05662, EC 2.4.1.227). Catalysed by UDP-N-acetylglucosamine--N-acetylmuramyl-(pentapeptide) pyrophosphoryl-undecaprenol N-acetylglucosamine transferase: murG.
XTP <=> Xanthosine 5'-phosphate. XTP + H2O <=> Xanthosine 5'-phosphate + Diphosphate (R02720, EC 3.6.1.66). Catalysed by XTP/dITP diphosphohydrolase: Bovatus_03225.
Pantetheine <=> Pantetheine 4'-phosphate. ATP + Pantetheine <=> ADP + Pantetheine 4'-phosphate (R02971, EC 2.7.1.33). Catalysed by type III pantothenate kinase: coaX.
UDP-N-acetylmuramoyl-L-alanine <=> UDP-N-acetylmuramate. ATP + UDP-N-acetylmuramate + L-Alanine <=> ADP + Orthophosphate + UDP-N-acetylmuramoyl-L-alanine (R03193, EC 6.3.2.8). Catalysed by UDP-N-acetylmuramate--alanine ligase: murC (Bovatus_03582).
2',3'-Cyclic AMP <=> 3'-AMP. 2',3'-Cyclic AMP + H2O <=> 3'-AMP (R03537, EC 3.1.4.16). Catalysed by 2',3'-cyclic-nucleotide 2'-phosphodiesterase / 3'-nucleotidase: yfkN_1 (Bovatus_00339).
3'-AMP <=> Adenosine. 3'-AMP + H2O <=> Adenosine + Orthophosphate (R01562, EC 3.1.3.6). Catalysed by 2',3'-cyclic-nucleotide 2'-phosphodiesterase / 3'-nucleotidase: yfkN_1; 5'/3'-nucleotidase: surE.
2',3'-Cyclic UMP <=> 3'-UMP. 2',3'-Cyclic UMP + H2O <=> 3'-UMP (R03538, EC 3.1.4.16). Catalysed by 2',3'-cyclic-nucleotide 2'-phosphodiesterase / 3'-nucleotidase: yfkN_1.
3'-UMP <=> Uridine. 3'-UMP + H2O <=> Uridine + Orthophosphate (R01877, EC 3.1.3.6). Catalysed by 2',3'-cyclic-nucleotide 2'-phosphodiesterase / 3'-nucleotidase: yfkN_1; 5'/3'-nucleotidase: surE.
Carbamate <=> Carbamoyl phosphate. ATP + Carbamate <=> ADP + Carbamoyl phosphate (R01395, EC 6.3.5.5). Catalysed by carbamoyl-phosphate synthase large subunit: carB_1, carB_2; carbamoyl-phosphate synthase small subunit: carA.
D-Allose 6-phosphate <=> D-Allulose 6-phosphate (R09030, EC 5.3.1.6). Catalysed by ribose 5-phosphate isomerase B: rpiB.
L-Selenocysteine <=> L-Alanine + Hydrogen selenide. L-Selenocysteine + Reduced acceptor <=> Hydrogen selenide + L-Alanine + Acceptor (R03599, EC 4.4.1.16). Catalysed by cysteine desulfurase / selenocysteine lyase: sufS (Bovatus_03545).
Glutaminyl-tRNA <=> L-Glutamine. ATP + L-Glutamine + tRNA(Gln) <=> AMP + Diphosphate + Glutaminyl-tRNA (R03652, EC 6.1.1.18). Catalysed by glutaminyl-tRNA synthetase: glnS (Bovatus_01344).
L-Glutamyl-tRNA(Gln) <=> L-Glutamate. ATP + L-Glutamate + tRNA(Gln) <=> AMP + Diphosphate + L-Glutamyl-tRNA(Gln) (R03651, EC 6.1.1.24). Catalysed by nondiscriminating glutamyl-tRNA synthetase: gltX.
2',3'-Cyclic CMP <=> 3'-CMP. 2',3'-Cyclic CMP + H2O <=> 3'-CMP (R03929, EC 3.1.4.16). Catalysed by 2',3'-cyclic-nucleotide 2'-phosphodiesterase / 3'-nucleotidase: yfkN_1.
3'-CMP <=> Cytidine. 3'-CMP + H2O <=> Cytidine + Orthophosphate (R02370, EC 3.1.3.6). Catalysed by 2',3'-cyclic-nucleotide 2'-phosphodiesterase / 3'-nucleotidase: yfkN_1; 5'/3'-nucleotidase: surE.
2-Aminoethylphosphonate <=> Phosphonoacetaldehyde. 2-Aminoethylphosphonate + Pyruvate <=> Phosphonoacetaldehyde + L-Alanine (R04152, EC 2.6.1.37). Catalysed by 2-aminoethylphosphonate-pyruvate transaminase: phnW (Bovatus_01972).
Globoside <=> alpha-D-Galactosyl-(1->4)-beta-D-galactosyl-(1->4)-beta-D-glucosyl-(1<->1)-ceramide. alpha-D-Galactosyl-(1->4)-beta-D-galactosyl-(1->4)-beta-D-glucosyl-(1<->1)-ceramide + N-Acetyl-D-galactosamine <=> Globoside + H2O (R04184, EC 3.2.1.52). Catalysed by hexosaminidase: exo_I_1, exo_I_2, exo_I_3, exo_I_4, exo_I_5, chb_1, chb_2, exo_I_6, chb_3, chb_4, Bovatus_03792, Bovatus_03981, exo_I_7.
alpha-D-Galactosyl-(1->4)-beta-D-galactosyl-(1->4)-beta-D-glucosyl-(1<->1)-ceramide <=> Lactosylceramide. alpha-D-Galactosyl-(1->4)-beta-D-galactosyl-(1->4)-beta-D-glucosyl-(1<->1)-ceramide + H2O <=> D-Galactose + Lactosylceramide (R03618, EC 3.2.1.22). Catalysed by alpha-galactosidase: rafA_1, rafA_2, rafA_3, rafA_4.
N-Acetyl-D-galactosaminyl-(N-acetylneuraminyl)-D-galactosyl-D-glucosylceramide <=> GM3. N-Acetyl-D-galactosaminyl-(N-acetylneuraminyl)-D-galactosyl-D-glucosylceramide + H2O <=> GM3 + N-Acetyl-D-galactosamine (R04586, EC 3.2.1.52). Catalysed by hexosaminidase: exo_I_1, exo_I_2, exo_I_3, exo_I_4, exo_I_5, chb_1, chb_2, exo_I_6, chb_3, chb_4, Bovatus_03792, Bovatus_03981, exo_I_7.
GM3 <=> Lactosylceramide. Lactosylceramide + N-Acetylneuraminate <=> GM3 + H2O (R03491, EC 3.2.1.18). Catalysed by sialidase-1: Bovatus_00310, nedA_1, nedA_2.
L-Selenocystathionine <=> Selenohomocysteine. L-Selenocystathionine + H2O <=> Selenohomocysteine + Ammonia + Pyruvate (R04941, EC 4.4.1.13). Catalysed by cysteine-S-conjugate beta-lyase: patB_1, patB_2.
Selenohomocysteine <=> L-Selenomethionine. Selenohomocysteine + 5-Methyltetrahydropteroyltri-L-glutamate <=> L-Selenomethionine + Tetrahydropteroyltri-L-glutamate (R09365, EC 2.1.1.13). Catalysed by 5-methyltetrahydrofolate--homocysteine methyltransferase: metH_1.
L-Selenomethionine <=> Selenomethionyl-tRNA(Met). ATP + L-Selenomethionine + tRNA(Met) <=> AMP + Diphosphate + Selenomethionyl-tRNA(Met) (R04773, EC 6.1.1.10). Catalysed by methionyl-tRNA synthetase: metG (Bovatus_03017).
D-Urobilinogen <=> Bilirubin beta-diglucuronide. Bilirubin beta-diglucuronide + 2 H2O + 3 Reduced acceptor <=> D-Urobilinogen + 2 D-Glucuronate + 3 Acceptor (R04979, EC 3.2.1.31). Catalysed by beta-glucuronidase: uidA_3, uidA_4.
GA2 <=> Lactosylceramide. GA2 + H2O <=> Lactosylceramide + N-Acetyl-D-galactosamine (R03492, EC 3.2.1.52). Catalysed by hexosaminidase: exo_I_1, exo_I_2, exo_I_3, exo_I_4, exo_I_5, chb_1, chb_2, exo_I_6, chb_3, chb_4, Bovatus_03792, Bovatus_03981, exo_I_7.
2',3'-Cyclic GMP <=> Guanosine 3'-phosphate. 2',3'-Cyclic GMP + H2O <=> Guanosine 3'-phosphate (R05135, EC 3.1.4.16). Catalysed by 2',3'-cyclic-nucleotide 2'-phosphodiesterase / 3'-nucleotidase: yfkN_1.
Guanosine 3'-phosphate <=> Guanosine. Guanosine 3'-phosphate + H2O <=> Guanosine + Orthophosphate (R02148, EC 3.1.3.6). Catalysed by 2',3'-cyclic-nucleotide 2'-phosphodiesterase / 3'-nucleotidase: yfkN_1; 5'/3'-nucleotidase: surE.
L-Allothreonine <=> Glycine. L-Allothreonine <=> Glycine + Acetaldehyde (R06171, EC 4.1.2.48). Catalysed by threonine aldolase: ltaE.
(R)-Lipoate <=> Lipoyl-AMP. ATP + (R)-Lipoate <=> Diphosphate + Lipoyl-AMP (R07770, EC 6.3.1.20). Catalysed by lipoate---protein ligase: lplA.
Linamarin <=> Acetone cyanohydrin. Linamarin + H2O <=> Acetone cyanohydrin + beta-D-Glucose (R10040, EC 3.2.1.21). Catalysed by beta-glucosidase: bglX_1, bglB_1, bglX_2, bglX_3, xyl3A_1, bglB_2, bglX_4, bglB_3, bglX_5, bglX_6, bglX_7, bglX_8, bglX_9, bglB_4, bglX_10, bglB_5, xyl3A_2, xyl3A_3, bglX_11.
Propan-2-ol <=> Acetone. Propan-2-ol + NAD+ <=> Acetone + NADH + H+ (R10703, EC 1.1.1.-). Catalysed by alcohol dehydrogenase: yjmD_2 (Bovatus_04738).
L-Allothreonine <=> L-2-Amino-3-oxobutanoic acid. L-Allothreonine + NADP+ <=> L-2-Amino-3-oxobutanoic acid + NADPH + H+ (R10851, EC 1.1.1.381). Catalysed by 3-hydroxy acid dehydrogenase / malonic semialdehyde reductase: ydfG.
(S)-2-Aminobutanoate <=> 2-Oxobutanoate. (S)-2-Aminobutanoate + 2-Oxoglutarate <=> 2-Oxobutanoate + L-Glutamate (R10991, EC 2.6.1.42). Catalysed by branched-chain amino acid aminotransferase: ilvE_1, ilvE_2.
(R)-Lipoate <=> Enzyme N6-(lipoyl)lysine. ATP + (R)-Lipoate + [Lipoyl-carrier protein]-L-lysine <=> Protein N6-(lipoyl)lysine + AMP + Diphosphate (R11143, EC 6.3.1.20). Catalysed by lipoate---protein ligase: lplA.
Dextran <=> Isomaltose (R11309, EC 3.2.1.11). Catalysed by dextranase: Bovatus_03178.
H. pylori KDO2-lipid IVA <=> Stearoyl-KDO2-lipid IVA. Octadecanoyl-[acyl-carrier protein] + H. pylori KDO2-lipid IVA <=> Stearoyl-KDO2-lipid IVA + Acyl-carrier protein (R12193, EC 2.3.1.-). Catalysed by Kdo2-lipid IVA lauroyltransferase/acyltransferase: Bovatus_02222.
(R)-Lipoate <=> Lipoylprotein. ATP + (R)-Lipoate + Glycine cleavage system H <=> Lipoylprotein + AMP + Diphosphate (R12433, EC 6.3.1.20). Catalysed by lipoate---protein ligase: lplA.
Dihydrolipoate <=> Dihydrolipoyl-AMP. ATP + Dihydrolipoate <=> Dihydrolipoyl-AMP + Diphosphate (R12434). Catalysed by lipoate---protein ligase: lplA.
Daidzin <=> Daidzein. Daidzin + H2O <=> Daidzein + beta-D-Glucose (R13051, EC 3.2.1.21). Catalysed by beta-glucosidase: bglX_1, bglB_1, bglX_2, bglX_3, xyl3A_1, bglB_2, bglX_4, bglB_3, bglX_5, bglX_6, bglX_7, bglX_8, bglX_9, bglB_4, bglX_10, bglB_5, xyl3A_2, xyl3A_3, bglX_11.
Acyl-[acyl-carrier protein] + Malonyl-[acyl-carrier protein] <=> 3-Oxoacyl-[acyl-carrier protein] + CO2 + Acyl-carrier protein (R02768, EC 2.3.1.179, 2.3.1.41). Catalysed by 3-oxoacyl-[acyl-carrier-protein] synthase I: fabB; 3-oxoacyl-[acyl-carrier-protein] synthase II: fabF_1.

[Other genes on the map]
atpB (Bovatus_00931): F-type H+-transporting ATPase subunit a [K02108]
atpF (Bovatus_00929): F-type H+-transporting ATPase subunit b [K02109]
atpE (Bovatus_00930): F-type H+-transporting ATPase subunit c [K02110]
atpA_1 (Bovatus_00927): ATP synthase subunit alpha [K02111; EC 7.1.2.2, 7.2.2.1]
atpD (Bovatus_00934): ATP synthase subunit beta [K02112; EC 7.1.2.2, 7.2.2.1]
atpH (Bovatus_00928): F-type H+-transporting ATPase subunit delta [K02113]
atpC (Bovatus_00933): F-type H+-transporting ATPase subunit epsilon [K02114]
atpG (Bovatus_00926): F-type H+-transporting ATPase subunit gamma [K02115]
atpA_2 (Bovatus_01311): V-type ATP synthase alpha chain [K02117; EC 7.1.2.2, 7.2.2.1]
ntpB (Bovatus_01310): V/A-type H+/Na+-transporting ATPase subunit B [K02118]
Bovatus_01313: V-type ATP synthase subunit E [K02121]
ntpK (Bovatus_01307): V/A-type H+/Na+-transporting ATPase subunit K [K02124]
nagB_1 (Bovatus_00139): Glucosamine-6-phosphate deaminase 1 [K02564; EC 3.5.99.6]
nagB_2 (Bovatus_03697): Glucosamine-6-phosphate deaminase [K02564; EC 3.5.99.6]
nagB_3 (Bovatus_04387): Glucosamine-6-phosphate deaminase [K02564; EC 3.5.99.6]
rfaQ (Bovatus_03497): Lipopolysaccharide core heptosyltransferase RfaQ [K02849; EC 2.4.99.25]
spoVD_1 (Bovatus_02975): Stage V sporulation protein D [K03587; EC 3.4.16.4]
spoVD_2 (Bovatus_03588): Stage V sporulation protein D [K03587; EC 3.4.16.4]
mrcA_1 (Bovatus_00467): Penicillin-binding protein 1A [K03814; EC 2.4.99.28]
Bovatus_01621: NADH dehydrogenase-like protein [K03885; EC 1.6.5.9]
mrcA_2 (Bovatus_00878): Penicillin-binding protein 1A [K05366; EC 2.4.99.28, 3.4.16.4]
pbpD (Bovatus_00059): Penicillin-binding protein 4 precursor [K05367; EC 2.4.99.28]
ftsI (Bovatus_03942): Peptidoglycan synthase FtsI precursor [K05515; EC 3.4.16.4]
dacC (Bovatus_03274): D-alanyl-D-alanine carboxypeptidase DacC precursor [K07259; EC 3.4.16.4, 3.4.21.-]
rfbB_3 (Bovatus_03134): ceramide reductase [K28561; EC 1.-.-.-]

This pathway is Metabolic pathways - Bacteroides ovatus.
KEGG pathway boa01100

[Modules complete in this genome]
Lysine biosynthesis, DAP dehydrogenase pathway, aspartate => lysine (M00526)
Lysine biosynthesis, DAP aminotransferase pathway, aspartate => lysine (M00527)
Valine/isoleucine biosynthesis, pyruvate => valine / 2-oxobutanoate => isoleucine (M00019)
Serine biosynthesis, glycerate-3P => serine (M00020)
Cysteine biosynthesis, serine => cysteine (M00021)
Tryptophan biosynthesis, chorismate => tryptophan (M00023)
Riboflavin biosynthesis, plants and bacteria, GTP => riboflavin/FMN/FAD (M00125)
Tetrahydrofolate biosynthesis, GTP => THF (M00126)
Histidine biosynthesis, PRPP => histidine (M00026)
Adenine ribonucleotide biosynthesis, IMP => ADP,ATP (M00049)
Guanine ribonucleotide biosynthesis, IMP => GDP,GTP (M00050)
De novo pyrimidine biosynthesis, glutamine (+ PRPP) => UMP (M00051)
Pyrimidine ribonucleotide biosynthesis, UMP => UDP/UTP,CDP/CTP (M00052)
beta-Oxidation, acyl-CoA synthesis (M00086)
CMP-KDO biosynthesis, ribulose-5P => CMP-KDO (M00063)
C1-unit interconversion, prokaryotes (M00140)
Histidine degradation, histidine => N-formiminoglutamate => glutamate (M00045)
Citrate cycle, first carbon oxidation, oxaloacetate => 2-oxoglutarate (M00010)
Citrate cycle, second carbon oxidation, 2-oxoglutarate => oxaloacetate (M00011)
Glycolysis, core module involving three-carbon compounds (M00002)
Gluconeogenesis, oxaloacetate => fructose-6P (M00003)
Pentose phosphate pathway (Pentose phosphate cycle) (M00004)
PRPP biosynthesis, ribose-5P => PRPP (M00005)
Pentose phosphate pathway, oxidative phase, glucose-6P => ribulose-5P (M00006)
Glycolysis (Embden-Meyerhof pathway), glucose => pyruvate (M00001)
NAD biosynthesis, aspartate => quinolinate => NAD (M00115)
Pantothenate biosynthesis, valine/L-aspartate => pantothenate (M00119)
Pentose phosphate pathway, non-oxidative phase, fructose-6P => ribose-5P (M00007)
Citrate cycle (TCA cycle, Krebs cycle) (M00009)
Proline biosynthesis, glutamate => proline (M00015)
Coenzyme A biosynthesis, pantothenate => CoA (M00120)
Biotin biosynthesis, pimeloyl-ACP/CoA => biotin (M00123)
Isoleucine biosynthesis, pyruvate => 2-oxobutanoate (M00535)
Glycine cleavage system (M00621)
Pimeloyl-ACP biosynthesis, BioC-BioH pathway, malonyl-ACP => pimeloyl-ACP (M00572)
Galacturonate degradation, bacteria, galacturonate => pyruvate + glyceraldehyde-3P (M00631)
F-type ATPase, prokaryotes and chloroplasts (M00157)
Phosphate acetyltransferase-acetate kinase pathway, acetyl-CoA => acetate (M00579)
Leucine biosynthesis, 2-oxoisovalerate => 2-oxoisocaproate (M00432)
Fatty acid biosynthesis, elongation (M00083)
Pyruvate oxidation, pyruvate => acetyl-CoA (M00307)
Phosphatidylethanolamine (PE) biosynthesis, PA => PS => PE (M00093)
CAM (Crassulacean acid metabolism), light (M00169)
Glycogen degradation, glycogen => glucose-6P (M00855)
dTDP-L-Rha biosynthesis, Glc-1P => dTDP-L-Rha (M00793)
Lipoic acid biosynthesis, plants and bacteria, octanoyl-ACP => dihydrolipoyl-E2/H (M00881)
GDP-L-Fuc biosynthesis, GDP-Man => GDP-L-Fuc (M01016)
PreQ1 biosynthesis, GTP => 7-Aminomethyl-7-deazaguanine (M00988)
UDP-GlcA/GalA biosynthesis, UDP-Glc => UDP-GlcA => UDP-GalA (M00999)
GDP-Man biosynthesis, Man => GDP-Man (M01015)
GDP-L-Fuc biosynthesis, L-Fuc => GDP-L-Fuc (M01001)
GDP-Man biosynthesis, Fru-6P => GDP-Man (M01000)
